Reactions with no subsystem in an organism or community that the file does not name
Subsystem of minimal_trustworthy_baseline updatedv3.1 (G51-G56 integrated) (nk17111025-hub/ATCC23270-GEM), a genome-scale metabolic model of an organism or community that the file does not name. It holds 190 reactions.

- Tetrathionate + H2O -> Thiosulfate + Sulfur + 2 H+ + Sulfate in the periplasm. tetrathionate hydrolase, no gene assigned.
- Sulfur + H2O + O2 <-> 2 H+ + Sulfite in the periplasm. sulfur dioxygenase, no gene assigned.
- H2O + Sulfite + ETP cycA 2 -> 2 H+ + Sulfate + ETP cycA 2 red in the periplasm. sulfite cytochrome c reductase, no gene assigned. Closed in the default model.
- 4 Tetrathionate + 5 H2O -> 7 Thiosulfate + 10 H+ + 2 Sulfate in the periplasm. tetrathionate hydrolase, no gene assigned.
- 5-Oxoproline + 2 H2O + ATP <-> H+ + L-Glutamate + Orthophosphate + ADP in the cytoplasm. 5-oxoprolinase (ATP-hydrolysing), no gene assigned.
- Chorismate + L-Glutamine <-> H+ + L-Glutamate + Pyruvate + Anthranilate in the cytoplasm. Anthranilate synthase, no gene assigned.
- 0.26 L-Glutamate + 139 H2O + 139.1 ATP + 2e-05 S-Adenosyl-L-methionine + 0.27 L-Aspartate + 0.00019 NAD + 2e-05 Chorismate + 0.26 L-Glutamine + 0.28 L-Arginine + 0.00358 Putrescine + 0.00073 Spermidine + 3e-05 Acetyl-CoA + 2e-05 Glutathione + 1e-05 Succinyl-CoA + 2e-05 Siroheme + 2e-05 Heme_O + 4e-05 NADPH + 2e-05 CoA + 1e-05 NADP + 2e-05 FAD + 2e-05 Tetrahydrofolate + 2e-05 5,10-Methylenetetrahydrofolate + 2e-05 5-Methyltetrahydrofolate + 2e-05 10-Formyltetrahydrofolate + 2e-05 Thiamine_diphosphate + 2e-05 CoQH2 + 2e-05 Pyridoxal_phosphate + 2e-05 Protoheme + 1e-05 Undecaprenyl_diphosphate + 2e-05 Riboflavin + 0.094 UTP + 0.14 GTP + 0.13 CTP + 0.015 dATP + 0.015 dTTP + 0.022 dGTP + 0.022 dCTP + 0.046 K + 0.14 Na + 0.24 Mg + 0.087 Ca + 0.067 Fe2 + 0.067 Fe3 + 0.001 Cu2 + 0.03 Mn2 + 0.002 Zn2 + 0.09 Sulfate + 0.024 Lipopolysaccharide-AFE + 0.07 Phospholipid-AFE + 0.013 Two disacharide linked murein units, pentapeptide crosslinked tetrapeptide (A2pm->D-ala) (middle of chain) + 0.15 Glycogen + 0.17 L-Methionine + 0.33 L-Lysine + 0.24 L-Histidine + 0.26 L-Threonine + 0.66 L-Alanine + 0.23 L-Serine + 0.55 Glycine + 0.18 L-Phenylalanine + 0.14 L-Tyrosine + 0.41 L-Valine + 0.29 L-Isoleucine + 0.51 L-Leucine + 0.27 L-Proline + 0.27 L-Asparagine -> 139 H+ + 139 Orthophosphate + 139 ADP + BIOMASS + 0.531 Pyrophosphate in the cytoplasm. Afe biomass objective function (mc507) - WT - with 139 GAM estimate, no gene assigned.
- L-Glutamate + N2-Acetyl-L-ornithine <-> L-Ornithine + N-Acetyl-L-glutamate in the cytoplasm. glutamate N-acetyltransferase, no gene assigned.
- L-Glutamate + UDP-2-Acetamido-2-deoxy-D-ribo-hexopyranos-3-ulose -> 2-Oxoglutarate + UDP-2-Acetamido-3-amino-2,3-dideoxy-D-glucopyranose in the cytoplasm. Pyridoxal phosphate-dependent UDP 2-acetamido-2-deoxy-alpha-D-ribo-hexopyranos-3-ulose 3-aminotransferase, no gene assigned.
- 2-Oxoglutarate + L-Valine <-> L-Glutamate + 3-Methyl-2-oxobutanoate in the cytoplasm. valine transaminase, no gene assigned.
- Pyruvate + L-Valine <-> L-Alanine + 3-Methyl-2-oxobutanoate in the cytoplasm. valine transaminase, no gene assigned.
- H+ + L-Alanine + 6-Carboxyhexanoyl-CoA <-> CO2 + CoA + 8-Amino-7-oxononanoate in the cytoplasm. 8-amino-7-oxononanoate synthase, no gene assigned.
- S-Adenosyl-L-methionine + 8-Amino-7-oxononanoate <-> S-Adenosyl-4-methylthio-2-oxobutanoate + 7,8-Diaminononanoate in the cytoplasm. adenosylmethionine-8-amino-7-oxononanoate transaminase, no gene assigned.
- L-Glutamate + 2-keto-4-methylthiobutyrate -> 2-Oxoglutarate + L-Methionine in the cytoplasm. 2-keto-4-methylthiobutyrate transamination, no gene assigned.
- H+ + Pyruvate + D-Glyceraldehyde_3-phosphate <-> CO2 + 1-Deoxy-D-xylulose_5-phosphate in the cytoplasm. 1-deoxy-D-xylulose-5-phosphate synthase, no gene assigned.
- NADP + 2-C-Methyl-D-erythritol_4-phosphate <-> H+ + NADPH + 1-Deoxy-D-xylulose_5-phosphate in the cytoplasm. 1-deoxy-D-xylulose-5-phosphate reductoisomerase, no gene assigned.
- ATP + S-Adenosyl-L-methionine + NADPH + L-Tyrosine + 1-Deoxy-D-xylulose_5-phosphate + IscS-S-Sulfanylcysteine -> 2 H+ + H2O + CO2 + Pyrophosphate + NADP + L-Methionine + AMP + 5'-Deoxyadenosine + IscS-Cysteine + 4-Methyl-5-2-phosphoethyl-thiazole + 4-Hydroxybenzyl_alcohol in the cytoplasm. Thiamine thiazole moiety synthesis, no gene assigned.
- H+ + L-Cysteine + IscS-Cysteine -> L-Alanine + IscS-S-Sulfanylcysteine in the cytoplasm. Cysteine desulfurase IscS, no gene assigned.
- ATP + Pyridoxal <-> H+ + ADP + Pyridoxal_phosphate in the cytoplasm. Pyridoxal kinase, no gene assigned.
- H2O + 5-Amino-6-5'-phosphoribitylaminouracil <-> Orthophosphate + 4-1-D-Ribitylamino-5-amino-2,6-dihydroxypyrimidine in the cytoplasm. RIBPH, no gene assigned.
- 4-1-D-Ribitylamino-5-amino-2,6-dihydroxypyrimidine + 3,4-Dihydroxy-2-butanone_4-phosphate <-> Orthophosphate + 2 H2O + 6,7-Dimethyl-8-1-D-ribityllumazine in the cytoplasm. riboflavin synthase, no gene assigned.
- 2 6,7-Dimethyl-8-1-D-ribityllumazine -> Riboflavin + 4-1-D-Ribitylamino-5-amino-2,6-dihydroxypyrimidine in the cytoplasm. riboflavin synthase, no gene assigned.
- ATP + Riboflavin -> H+ + ADP + FMN in the cytoplasm. riboflavin kinase, no gene assigned.
- H2O + CO2 + D-Ribulose-bisphosphate <-> 2 H+ + 2 D-Glycerate_3-phosphate in the cytoplasm. Ribulose-bisphosphate carboxylase, no gene assigned.
- D-Glycerate_3-phosphate <-> D-Glycerate_2-phosphate in the cytoplasm. phosphoglycerate mutase, no gene assigned.
- D-Ribulose-bisphosphate + O2 -> 2 H+ + D-Glycerate_3-phosphate + 2-Phosphoglycolate in the cytoplasm. ribulose-bisphosphate carboxylase, no gene assigned.
- Citrate <-> H2O + cis-Aconitate in the cytoplasm. aconitase (half-reaction A, Citrate hydro-lyase), no gene assigned.
- H2O + cis-Aconitate <-> Isocitrate in the cytoplasm. aconitase (half-reaction B, Isocitrate hydro-lyase), no gene assigned.
- NADP + Shikimate <-> H+ + NADPH + 3-Dehydroshikimate in the cytoplasm. shikimate dehydrogenase, no gene assigned.
- 3-Dehydroquinate <-> H2O + 3-Dehydroshikimate in the cytoplasm. 3-dehydroquinate dehydratase, irreversible, no gene assigned.
- ATP + Biotin + BCCP -> H+ + Pyrophosphate + BCCP-biotin-AFE + AMP in the cytoplasm. Biotin--[acetyl-CoA-carboxylase] ligase, no gene assigned.
- ATP + HCO3 + 2 BCCP-biotin-AFE -> Orthophosphate + ADP + BCCP-biotin-CO2-AFE in the cytoplasm. Biotin carboxylase, no gene assigned.
- Acetyl-CoA + BCCP-biotin-CO2-AFE -> H+ + Malonyl-CoA + 2 BCCP-biotin-AFE in the cytoplasm. Biotin carboxylase, no gene assigned.
- S-Adenosyl-L-methionine + Precorrin_1 <-> Precorrin_2 + S-Adenosyl-L-homocysteine in the cytoplasm. Uroporphyrinogen-III C-methyltransferase, no gene assigned.
- H2O + S-Adenosyl-L-homocysteine <-> Adenosine + L-Homocysteine in the cytoplasm. Adenosylhomocysteinase, no gene assigned.
- H2S + O-Acetyl-L-homoserine <-> H+ + Acetate + L-Homocysteine in the cytoplasm. O-acetyl-L-homoserine:methanethiol 3-amino-3-carboxypropyltransferase, no gene assigned.
- S-Adenosyl-L-methionine + Phosphatidylethanolamine-AFE <-> Phosphatidyl-N-methylethanolamine-AFE + S-Adenosyl-L-homocysteine in the cytoplasm. Phosphatidylserine decarboxylase, no gene assigned.
- S-Adenosyl-L-methionine + 3-Demethylubiquinone <-> 3 H+ + S-Adenosyl-L-homocysteine + CoQ in the cytoplasm. 3-demethylubiquinone-9 3-methyltransferase, no gene assigned.
- H+ + S-Adenosyl-L-methionine + 2-octaprenyl-6-methoxy-1,4-benzoquinone <-> S-Adenosyl-L-homocysteine + 2-octaprenyl-3-methyl-6-methoxy-1,4-benzoquinone in the cytoplasm. 2-octaprenyl-6-methoxy-1,4-benzoquinone methylase, no gene assigned.
- H+ + NADPH + O2 + 2-octaprenyl-3-methyl-6-methoxy-1,4-benzoquinone -> H2O + NADP + 3-Demethylubiquinone in the cytoplasm. 2-octaprenyl-3-methyl-6-methoxy-1,4-benzoquinone hydroxylase, no gene assigned.
- 2 H+ + AMP + CoQ + Sulfite -> CoQH2 + Adenylylsulfate in the cytoplasm. adenylylsulfate reductase, no gene assigned.
- Pyrophosphate + Adenylylsulfate -> H+ + ATP + Sulfate in the cytoplasm. sulfate adenylyltransferase, no gene assigned.
- Orthophosphate + Adenylylsulfate -> H+ + ADP + Sulfate in the cytoplasm. sulfate adenylyltransferase, no gene assigned.
- NADH + H+ + CoQ -> NAD + CoQH2 in the cytoplasm. NADH:quinone reductase (non-electrogenic, NDH-2), no gene assigned.
- 0.37 Phosphatidylglycerol-AFE + 0.15 Phosphatidylethanolamine-AFE + 0.43 Phosphatidyl-N-methylethanolamine-AFE + 0.05 Cardiolipin-AFE -> Phospholipid-AFE in the cytoplasm. phospholipids formation, no gene assigned.
- Rusticyanin_red + cyc1 -> Rusticyanin + cyc1_red in the periplasm. cytochrome c552/rusticyanin complex, no gene assigned.
- Rusticyanin_red + cycA1 -> Rusticyanin + cycA1_red in the periplasm. cytochrome c4/rusticyanin complex, no gene assigned.
- H2O + Protoheme + Farnesyl_diphosphate -> Pyrophosphate + Heme_O in the cytoplasm. protoheme IX farnesyltransferase, no gene assigned.
- Fe2 + Sirohydrochlorin <-> 3 H+ + Siroheme in the cytoplasm. SHBI, no gene assigned.
- 3 H2O + 3 NADP + H2S <-> 5 H+ + 3 NADPH + Sulfite in the cytoplasm. Sulfite reductase (NADPH), no gene assigned.
- Orthophosphate + Inosine <-> alpha-D-Ribose_1-phosphate + Hypoxanthine in the cytoplasm. inosine phosphorylase, no gene assigned.
- Orthophosphate + Xanthosine <-> alpha-D-Ribose_1-phosphate + Xanthine in the cytoplasm. xanthosine phosphorylase, no gene assigned.
- Orthophosphate + Uridine <-> Uracil + alpha-D-Ribose_1-phosphate in the cytoplasm. uridine phosphorylase, no gene assigned.
- 6-Phospho-D-gluconate -> H2O + 2-Dehydro-3-deoxy-D-gluconate_6-phosphate in the cytoplasm. phosphogluconate dehydratase, no gene assigned.
- 2-Dehydro-3-deoxy-D-gluconate_6-phosphate -> Pyruvate + D-Glyceraldehyde_3-phosphate in the cytoplasm. 2-keto-3-deoxy-6-phosphogluconate aldolase, no gene assigned.
- H+ + NADH + 3-Phospho-D-glyceroyl_phosphate <-> Orthophosphate + NAD + D-Glyceraldehyde_3-phosphate in the cytoplasm. glyceraldehyde-3-phosphate dehydrogenase, no gene assigned.
- H+ + NADPH + 3-Phospho-D-glyceroyl_phosphate <-> Orthophosphate + NADP + D-Glyceraldehyde_3-phosphate in the cytoplasm. Glyceraldehyde-3-phosphate dehydrogenase (NADP+) (phosphorylating), no gene assigned.
- S-Methyl-5-thio-D-ribose_1-phosphate <-> S-Methyl-5-thio-D-ribulose_1-phosphate in the cytoplasm. MTROI, no gene assigned.
- S-Methyl-5-thio-D-ribulose_1-phosphate <-> H2O + 1-phospho-2,3-diketo-5-S-methylthiopentane in the cytoplasm. methylthioribulose 1-phosphate dehydratase activity, no gene assigned.
- 1-phospho-2,3-diketo-5-S-methylthiopentane <-> 2-hydroxy-3-keto-5-methylthio-1-phosphopentene in the cytoplasm. 2,3-diketo-5-methylthiopentyl-1-phosphate enolase, no gene assigned.
- H2O + 2-hydroxy-3-keto-5-methylthio-1-phosphopentene -> H+ + Orthophosphate + 1,2-Dihydroxy-5-(methylthio)pent-1-en-3-one in the cytoplasm. 2-hydroxy-3-keto-5-methylthiopentenyl-1-phosphate phosphatase, no gene assigned.
- O2 + 1,2-Dihydroxy-5-(methylthio)pent-1-en-3-one -> H+ + Formate + 2-keto-4-methylthiobutyrate in the cytoplasm. acireductone dioxygenase, no gene assigned.
- H+ + 3-cis-Decenoyl-ACP + Malonyl-ACP -> CO2 + ACP + cis-oxododecenoyl-ACP in the cytoplasm. 3-oxoacyl-[acyl-carrier-protein] synthase, no gene assigned.
- H+ + NADPH + cis-oxododecenoyl-ACP <-> NADP + cis-hydroxydodecenoyl-ACP in the cytoplasm. 3-oxoacyl-(acyl-carrier-protein) reductase, no gene assigned.
- cis-hydroxydodecenoyl-ACP <-> H2O + cis-2-trans-Dodidecenoyl-ACP in the cytoplasm. beta-hydroxyacyl-(acyl-carrier-protein) dehydratase, no gene assigned.
- H+ + NADPH + cis-2-trans-Dodidecenoyl-ACP <-> NADP + 3-cis-Dodecenoyl-ACP in the cytoplasm. enoyl-(acyl-carrier-protein) reductase, no gene assigned.
- H+ + Malonyl-ACP + 3-cis-Dodecenoyl-ACP -> CO2 + ACP + cis-oxotetradecenoyl-ACP in the cytoplasm. 3-oxoacyl-[acyl-carrier-protein] synthase, no gene assigned.
- H+ + NADPH + cis-oxotetradecenoyl-ACP <-> NADP + cis-hydroxytetradecenoyl-ACP in the cytoplasm. 3-oxoacyl-(acyl-carrier-protein) reductase, no gene assigned.
- cis-hydroxytetradecenoyl-ACP <-> H2O + cis-2-trans-Tetradidecenoyl-ACP in the cytoplasm. beta-hydroxyacyl-(acyl-carrier-protein) dehydratase, no gene assigned.
- H+ + NADPH + cis-2-trans-Tetradidecenoyl-ACP <-> NADP + cis-Tetradecenoyl-ACP in the cytoplasm. enoyl-(acyl-carrier-protein) reductase, no gene assigned.
- H+ + Malonyl-ACP + cis-Tetradecenoyl-ACP -> CO2 + ACP + cis-oxohexadecenoyl-ACP in the cytoplasm. 3-oxoacyl-[acyl-carrier-protein] synthase, no gene assigned.
- H+ + NADPH + cis-oxohexadecenoyl-ACP <-> NADP + cis-hydroxyhexadecenoyl-ACP in the cytoplasm. 3-oxoacyl-(acyl-carrier-protein) reductase, no gene assigned.
- cis-hydroxyhexadecenoyl-ACP <-> H2O + cis-2-trans-Hexadidecenoyl-ACP in the cytoplasm. beta-hydroxyacyl-(acyl-carrier-protein) dehydratase, no gene assigned.
- H+ + NADPH + cis-2-trans-Hexadidecenoyl-ACP <-> NADP + cis-Hexadecenoyl-ACP in the cytoplasm. enoyl-(acyl-carrier-protein) reductase, no gene assigned.
- 0.08 Dodecanoyl-ACP + 0.11 Hexadecanoyl-ACP + 0.02 Heptadecanoyl-ACP + 0.02 Octadecanoyl-ACP + 0.1 R-3-hydroxytetradecanoyl-ACP + 0.01 Pentadecanoyl-ACP + 0.21 cis-Hexadecenoyl-ACP + 0.02 2-trans-Heptadecenoyl-ACP + 0.36 cis-Octadecenoyl-ACP + 0.07 C19_cyclopropane-ACP -> FA_PL-ACP in the cytoplasm. Fatty Acid formation, no gene assigned.
- FA_PL-ACP + sn-Glycerol_3-phosphate -> ACP + FA PL-sn-glycerol 3-phosphate-AFE in the cytoplasm. acyl-ACP:sn-glycerol-3-phosphate 1-O-acyltransferase, no gene assigned.
- FA_PL-ACP + FA PL-sn-glycerol 3-phosphate-AFE -> ACP + 1,2-Diacyl-sn-glycerol_3-phosphate-AFE in the cytoplasm. 1-acyl-sn-glycerol-3-phosphate acyltransferase, no gene assigned.
- CTP + 1,2-Diacyl-sn-glycerol_3-phosphate-AFE -> Pyrophosphate + CDP-di-acyl-glycerol-AFE in the cytoplasm. phosphatidate cytidylyltransferase, no gene assigned.
- CDP-di-acyl-glycerol-AFE + sn-Glycerol_3-phosphate -> H+ + CMP + L-1-phosphatidylglycerol-phosphate-AFE in the cytoplasm. CDP-diacylglycerol--glycerol-3-phosphate 3-phosphatidyltransferase, no gene assigned.
- H+ + cis-Hexadecenoyl-ACP + Malonyl-ACP -> CO2 + ACP + cis-oxooctadecenoyl-ACP in the cytoplasm. 3-oxoacyl-[acyl-carrier-protein] synthase, no gene assigned.
- H+ + NADPH + cis-oxooctadecenoyl-ACP <-> NADP + cis-hydroxyoctadecenoyl-ACP in the cytoplasm. 3-oxoacyl-(acyl-carrier-protein) reductase, no gene assigned.
- cis-hydroxyoctadecenoyl-ACP <-> H2O + cis-2-trans-Octadidecenoyl-ACP in the cytoplasm. beta-hydroxyacyl-(acyl-carrier-protein) dehydratase, no gene assigned.
- H+ + NADPH + cis-2-trans-Octadidecenoyl-ACP <-> NADP + cis-Octadecenoyl-ACP in the cytoplasm. enoyl-(acyl-carrier-protein) reductase, no gene assigned.
- H+ + Acetyl-ACP + Malonyl-ACP -> CO2 + ACP + Acetoacetyl-ACP in the cytoplasm. 3-oxoacyl-(acyl-carrier-protein) synthase III, no gene assigned.
- H+ + NADPH + Acetoacetyl-ACP <-> NADP + R-3-hydroxybutanoyl-ACP in the cytoplasm. 3-oxoacyl-(acyl-carrier-protein) reductase, no gene assigned.
- R-3-hydroxybutanoyl-ACP <-> H2O + 2-trans-Butenoyl-ACP in the cytoplasm. beta-hydroxyacyl-(acyl-carrier-protein) dehydratase, no gene assigned.
- H+ + NADPH + 2-trans-Butenoyl-ACP <-> NADP + Butanoyl-ACP in the cytoplasm. enoyl-(acyl-carrier-protein) reductase, no gene assigned.
- H+ + Malonyl-ACP + Butanoyl-ACP -> CO2 + ACP + 3-oxohexanoyl-ACP in the cytoplasm. 3-oxoacyl-[acyl-carrier-protein] synthase, no gene assigned.
- H+ + NADPH + 3-oxohexanoyl-ACP <-> NADP + R-3-hydroxyhexanoyl-ACP in the cytoplasm. 3-oxoacyl-(acyl-carrier-protein) reductase, no gene assigned.
- R-3-hydroxyhexanoyl-ACP <-> H2O + 2-trans-Hexenoyl-ACP in the cytoplasm. beta-hydroxyacyl-(acyl-carrier-protein) dehydratase, no gene assigned.
- H+ + NADPH + 2-trans-Hexenoyl-ACP <-> NADP + Hexanoyl-ACP in the cytoplasm. enoyl-(acyl-carrier-protein) reductase, no gene assigned.
- H+ + Malonyl-ACP + Hexanoyl-ACP -> CO2 + ACP + 3-oxooctanoyl-ACP in the cytoplasm. 3-oxoacyl-[acyl-carrier-protein] synthase, no gene assigned.
- H+ + NADPH + 3-oxooctanoyl-ACP <-> NADP + R-3-hydroxyoctanoyl-ACP in the cytoplasm. 3-oxoacyl-(acyl-carrier-protein) reductase, no gene assigned.
- R-3-hydroxyoctanoyl-ACP <-> H2O + 2-trans-Octenoyl-ACP in the cytoplasm. beta-hydroxyacyl-(acyl-carrier-protein) dehydratase, no gene assigned.
- H+ + NADPH + 2-trans-Octenoyl-ACP <-> NADP + Octanoyl-ACP in the cytoplasm. enoyl-(acyl-carrier-protein) reductase, no gene assigned.
- H+ + Malonyl-ACP + Octanoyl-ACP -> CO2 + ACP + 3-oxodecanoyl-ACP in the cytoplasm. 3-oxoacyl-[acyl-carrier-protein] synthase, no gene assigned.
- H+ + NADPH + 3-oxodecanoyl-ACP <-> NADP + R-3-hydroxydecanoyl-ACP in the cytoplasm. 3-oxoacyl-(acyl-carrier-protein) reductase, no gene assigned.
- R-3-hydroxydecanoyl-ACP <-> H2O + 2-trans-Decenoyl-ACP in the cytoplasm. beta-hydroxyacyl-(acyl-carrier-protein) dehydratase, no gene assigned.
- H+ + NADPH + 2-trans-Decenoyl-ACP <-> NADP + Decanoyl-ACP in the cytoplasm. enoyl-(acyl-carrier-protein) reductase, no gene assigned.
- H+ + Malonyl-ACP + Decanoyl-ACP -> CO2 + ACP + 3-oxododecanoyl-ACP in the cytoplasm. 3-oxoacyl-[acyl-carrier-protein] synthase, no gene assigned.
- H+ + NADPH + 3-oxododecanoyl-ACP <-> NADP + R-3-hydroxydodecanoyl-ACP in the cytoplasm. 3-oxoacyl-(acyl-carrier-protein) reductase, no gene assigned.
- R-3-hydroxydodecanoyl-ACP <-> H2O + 2-trans-Dodecenoyl-ACP in the cytoplasm. beta-hydroxyacyl-(acyl-carrier-protein) dehydratase, no gene assigned.
- H+ + NADPH + 2-trans-Dodecenoyl-ACP <-> NADP + Dodecanoyl-ACP in the cytoplasm. enoyl-(acyl-carrier-protein) reductase, no gene assigned.
- 0.17 dTDP-L-Rhamnose + 0.255 GDP-L-fucose + 0.01 UDP-D-xylose_AUTO + 0.005 GDPmannose + 0.11 dTDP-Glucose + 0.04 UDPglucuronate + 0.02 Dodecanoyl-ACP + 0.004 Tetradecanoyl-ACP + 0.08 Hexadecanoyl-ACP + 0.01 Heptadecanoyl-ACP + 0.17 Octadecanoyl-ACP + 0.03 Nonadecanoyl-ACP + 0.01 Eicosanoyl-ACP -> EPS-AFE + 0.28 dTDP + 0.25 GDP + 0.05 UDP + 0.324 ACP in the cytoplasm. EPS formation, no gene assigned.
- H+ + Dodecanoyl-ACP + Malonyl-ACP -> CO2 + ACP + 3-oxotetradecanoyl-ACP in the cytoplasm. 3-oxoacyl-[acyl-carrier-protein] synthase, no gene assigned.
- H+ + NADPH + 3-oxotetradecanoyl-ACP <-> NADP + R-3-hydroxytetradecanoyl-ACP in the cytoplasm. 3-oxoacyl-(acyl-carrier-protein) reductase, no gene assigned.
- R-3-hydroxytetradecanoyl-ACP <-> H2O + 2-trans-Tetradecenoyl-ACP in the cytoplasm. beta-hydroxyacyl-(acyl-carrier-protein) dehydratase, no gene assigned.
- H+ + NADPH + 2-trans-Tetradecenoyl-ACP <-> NADP + Tetradecanoyl-ACP in the cytoplasm. enoyl-(acyl-carrier-protein) reductase, no gene assigned.
- H+ + Tetradecanoyl-ACP + Malonyl-ACP -> CO2 + ACP + 3-oxohexadecanoyl-ACP in the cytoplasm. 3-oxoacyl-[acyl-carrier-protein] synthase, no gene assigned.
- H+ + NADPH + 3-oxohexadecanoyl-ACP <-> NADP + R-3-hydroxyhexadecanoyl-ACP in the cytoplasm. 3-oxoacyl-(acyl-carrier-protein) reductase, no gene assigned.
- R-3-hydroxyhexadecanoyl-ACP <-> H2O + 2-trans-Hexadecenoyl-ACP in the cytoplasm. beta-hydroxyacyl-(acyl-carrier-protein) dehydratase, no gene assigned.
- H+ + NADPH + 2-trans-Hexadecenoyl-ACP <-> NADP + Hexadecanoyl-ACP in the cytoplasm. enoyl-(acyl-carrier-protein) reductase, no gene assigned.
- H+ + Hexadecanoyl-ACP + Malonyl-ACP -> CO2 + ACP + 3-oxooctadecanoyl-ACP in the cytoplasm. 3-oxoacyl-[acyl-carrier-protein] synthase, no gene assigned.
- H+ + NADPH + 3-oxooctadecanoyl-ACP <-> NADP + R-3-hydroxyoctadecanoyl-ACP in the cytoplasm. 3-oxoacyl-(acyl-carrier-protein) reductase, no gene assigned.
- R-3-hydroxyoctadecanoyl-ACP <-> H2O + 2-trans-Octadecenoyl-ACP in the cytoplasm. beta-hydroxyacyl-(acyl-carrier-protein) dehydratase, no gene assigned.
- H+ + NADPH + 2-trans-Octadecenoyl-ACP <-> NADP + Octadecanoyl-ACP in the cytoplasm. enoyl-(acyl-carrier-protein) reductase, no gene assigned.
- H+ + Octadecanoyl-ACP + Malonyl-ACP -> CO2 + ACP + 3-oxoeicosanoyl-ACP in the cytoplasm. 3-oxoacyl-[acyl-carrier-protein] synthase, no gene assigned.
- H+ + NADPH + 3-oxoeicosanoyl-ACP <-> NADP + R-3-hydroxyeicosanoyl-ACP in the cytoplasm. 3-oxoacyl-(acyl-carrier-protein) reductase, no gene assigned.
- R-3-hydroxyeicosanoyl-ACP <-> H2O + 2-trans-Eicosenoyl-ACP in the cytoplasm. beta-hydroxyacyl-(acyl-carrier-protein) dehydratase, no gene assigned.
- H+ + NADPH + 2-trans-Eicosenoyl-ACP <-> NADP + Eicosanoyl-ACP in the cytoplasm. enoyl-(acyl-carrier-protein) reductase, no gene assigned.
- Tetradecanoyl-ACP + [dodecanoyl]-Lipid(IV)A-AFE -> ACP + LipidA-AFE in the cytoplasm. Myristoyl-acyl carrier protein-dependent acyltransferase, no gene assigned.
- 1.6 Polysaccharide-(KDO)2-AFE + 0.3 LipidA-AFE -> Lipopolysaccharide-AFE in the cytoplasm. lipolysaccharide formation, no gene assigned.
- R-3-hydroxytetradecanoyl-ACP + UDP-2-Amino-3-O-[3-hydroxytetradecanoyl]-2,3-dideoxy-D-glucopyranose -> H+ + ACP + UDP-2,3-bis[3-hydroxytetradecanoyl]-2,3-dideoxy-D-glucopyranose in the cytoplasm. UDP-3-O-3-hydroxymiristoyl glucosamine N-acetyltransferase, no gene assigned.
- H2O + UDP-2,3-bis[3-hydroxytetradecanoyl]-2,3-dideoxy-D-glucopyranose -> 2 H+ + 2,3-bis[3-hydroxytetradecanoyl]-2,3-dideoxy-D-glucopyranose-1-phosphate + UMP in the cytoplasm. UDP-3-O-3-hydroxymiristoyl glucosamine N-acetyltransferase, no gene assigned.
- ATP + UMP <-> ADP + UDP in the cytoplasm. uridylate kinase, no gene assigned.
- Dodecanoyl-ACP + Lipid(IV)A-AFE -> ACP + [dodecanoyl]-Lipid(IV)A-AFE in the cytoplasm. Lipid A biosynthesis lauroyl acyltransferase, no gene assigned.
- H+ + Malonyl-ACP + Propionyl-CoA <-> CO2 + CoA + 3-oxopentanoyl-ACP in the cytoplasm. 3-oxoacyl-(acyl-carrier-protein) synthase III, no gene assigned.
- H+ + NADPH + 3-oxopentanoyl-ACP <-> NADP + R-3-hydroxypentanoyl-ACP in the cytoplasm. 3-oxoacyl-(acyl-carrier-protein) reductase, no gene assigned.
- R-3-hydroxypentanoyl-ACP <-> H2O + 2-trans-Pentenoyl-ACP in the cytoplasm. beta-hydroxyacyl-(acyl-carrier-protein) dehydratase, no gene assigned.
- H+ + NADPH + 2-trans-Pentenoyl-ACP <-> NADP + Pentanoyl-ACP in the cytoplasm. enoyl-(acyl-carrier-protein) reductase, no gene assigned.
- 5 H+ + 5 Malonyl-ACP + Pentanoyl-ACP -> 5 CO2 + 5 ACP + V-C15-oxoacyl-ACP in the cytoplasm. 3-oxoacyl-[acyl-carrier-protein] synthase, no gene assigned.
- 5 H+ + 5 NADPH + V-C15-oxoacyl-ACP <-> 5 NADP + V-C15-hydroxyacyl-ACP in the cytoplasm. 3-oxoacyl-(acyl-carrier-protein) reductase, no gene assigned.
- V-C15-hydroxyacyl-ACP <-> 5 H2O + V-C15-trans-enoyl-ACP in the cytoplasm. beta-hydroxyacyl-(acyl-carrier-protein) dehydratase, no gene assigned.
- 5 H+ + 5 NADPH + V-C15-trans-enoyl-ACP <-> 5 NADP + Pentadecanoyl-ACP in the cytoplasm. enoyl-(acyl-carrier-protein) reductase, no gene assigned.
- H+ + Pentadecanoyl-ACP + Malonyl-ACP -> CO2 + ACP + 3-oxoheptadecanoyl-ACP in the cytoplasm. 3-oxoacyl-[acyl-carrier-protein] synthase, no gene assigned.
- H+ + NADPH + 3-oxoheptadecanoyl-ACP <-> NADP + R-3-hydroxyheptadecanoyl-ACP in the cytoplasm. 3-oxoacyl-(acyl-carrier-protein) reductase, no gene assigned.
- R-3-hydroxyheptadecanoyl-ACP <-> H2O + 2-trans-Heptadecenoyl-ACP in the cytoplasm. beta-hydroxyacyl-(acyl-carrier-protein) dehydratase, no gene assigned.
- H+ + NADPH + 2-trans-Heptadecenoyl-ACP <-> NADP + Heptadecanoyl-ACP in the cytoplasm. enoyl-(acyl-carrier-protein) reductase, no gene assigned.
- H+ + Heptadecanoyl-ACP + Malonyl-ACP -> CO2 + ACP + 3-oxononadecanoyl-ACP in the cytoplasm. 3-oxoacyl-[acyl-carrier-protein] synthase, no gene assigned.
- H+ + NADPH + 3-oxononadecanoyl-ACP <-> NADP + R-3-hydroxynonadecanoyl-ACP in the cytoplasm. 3-oxoacyl-(acyl-carrier-protein) reductase, no gene assigned.
- R-3-hydroxynonadecanoyl-ACP <-> H2O + 2-trans-Nonadecenoyl-ACP in the cytoplasm. beta-hydroxyacyl-(acyl-carrier-protein) dehydratase, no gene assigned.
- S-Adenosyl-L-methionine + 2-trans-Nonadecenoyl-ACP -> H+ + C19_cyclopropane-ACP + S-Adenosyl-L-homocysteine in the cytoplasm. cyclopropane-fatty-acyl-phospholipid synthase, no gene assigned.
- H+ + NADPH + 2-trans-Nonadecenoyl-ACP <-> NADP + Nonadecanoyl-ACP in the cytoplasm. enoyl-(acyl-carrier-protein) reductase, no gene assigned.
- NADP + 5,10-Methylenetetrahydrofolate <-> NADPH + 5,10-Methenyl-THF in the cytoplasm. methylenetetrahydrofolate dehydrogenase (NADP), no gene assigned.
- beta-D-Glucose <-> alpha-D-Glucose in the cytoplasm. aldose 1-epimerase, no gene assigned.
- alpha-D-Glucose_6-phosphate <-> beta-D-Glucose_6-phosphate in the cytoplasm. D-glucose-6-phosphate 1-epimerase, no gene assigned.
- 2 H+ + Glycogen_debranched -> Glycogen in the cytoplasm. 1,4-alpha-glucan branching enzyme (glycogen -> bglycogen), no gene assigned.
- ATP + beta-D-Glucose -> H+ + ADP + beta-D-Glucose_6-phosphate in the cytoplasm. Glucokinase, no gene assigned.
- H+ + ADP + D-Glucosamine_6-phosphate <-> ATP + D-Glucosamine in the cytoplasm. D-Glucosamine Kinase, no gene assigned.
- 0.43 dTDP-L-Rhamnose + 0.01 GDPmannose + 0.52 dTDP-Glucose + Heptosyl-(KDO)2-AFE + 0.01 D-Glucosamine -> 0.94 dTDP + 0.01 GDP + Polysaccharide-(KDO)2-AFE in the cytoplasm. LIPA, no gene assigned.
- NAD + UDP-N-Acetyl-D-Glucosamine -> H+ + NADH + UDP-2-Acetamido-2-deoxy-D-ribo-hexopyranos-3-ulose in the cytoplasm. NAD dependent UDP-N-acetylglucosamine 3-dehydrogenase, no gene assigned.
- 2 H+ + O2 + Coproporphyrinogen_III <-> 2 H2O + 2 CO2 + Protoporphyrinogen_IX in the cytoplasm. coproporphyrinogen oxidase (O2 required), no gene assigned.
- NAD + L-Histidinol <-> H+ + NADH + L-Histidinal in the cytoplasm. histidinol dehydrogenase, no gene assigned.
- H2O + NAD + L-Histidinal -> 2 H+ + NADH + L-Histidine in the cytoplasm. Histidinal dehydrogenase, no gene assigned.
- NADPH + 2-C-Methyl-D-erythritol_2,4-cyclodiphosphate -> H2O + NADP + 1-Hydroxy-2-methyl-2-butenyl_4-diphosphate in the cytoplasm. 1-hydroxy-2-methyl-2-(E)-butenyl 4-diphosphate reductase, no gene assigned.
- CMP-2-Dehydro-3-deoxy-D-octonate -> H+ + CMP + KDO-AFE in the cytoplasm. 3-deoxy-D-manno-octulosonic-acid transferase, no gene assigned.
- CMP-2-Dehydro-3-deoxy-D-octonate + KDO-AFE -> KDO(2)-AFE in the cytoplasm. 3-deoxy-D-manno-octulosonic-acid transferase, no gene assigned.
- KDO(2)-AFE + 0.03 ADP-L-glycero-D-manno-heptose -> Heptosyl-(KDO)2-AFE in the cytoplasm. Lipopolysaccharide heptosyltransferase Iacyltransferase, no gene assigned.
- H2O + UDP-2-Acetamido-3-O-[3-hydroxytetradecanoyl]-2,3-dideoxy-D-glucopyranose -> Acetate + UDP-2-Amino-3-O-[3-hydroxytetradecanoyl]-2,3-dideoxy-D-glucopyranose in the cytoplasm. UDP-3-O-acyl N-acetylglucosamine deacetylase, no gene assigned.
- Orthophosphate + Maltotetraose <-> alpha-D-Glucose_1-phosphate + Maltotriose in the cytoplasm. maltodextrin phosphorylase, no gene assigned.
- alpha-D-Glucose_1-phosphate <-> beta-D-Glucose_1-phosphate in the cytoplasm. GAP2, no gene assigned.
- H2O + Maltotriose -> alpha-D-Glucose + beta-Maltose in the cytoplasm. alpha-D-glucoside glucohydrolase, no gene assigned.
- ATP + D-Alanyl-D-alanine + UDP-N-acetylmuramoyl-L-alanyl-D-glutamyl-m-diaminopimelate -> H+ + Orthophosphate + ADP + UDP-N-acetylmuramoyl-L-alanyl-D-glutamyl-meso-2,6-diaminopimeloyl-D-alanyl-D-alanine in the cytoplasm. UDP-N-acetylmuramoyl-tripeptide--D-alanyl-D-alanine ligase, no gene assigned.
- UDP-N-Acetyl-D-Glucosamine + Undecaprenyl-diphospho-N-acetylmuramoyl-L-alanyl-D-glutamyl-meso-2,6-diaminopimeloyl-D-alanyl-D-alanine -> H+ + UDP + Undecaprenyl-diphospho-N-acetylmuramoyl-L-ala-D-glu-meso-2,6-diaminopimeloyl-D-ala-D-ala in the cytoplasm. undecaprenyldiphospho-muramoylpentapeptide ?-N-acetylglucosaminyltransferase, no gene assigned.
- 2 Undecaprenyl-diphospho-N-acetylmuramoyl-L-ala-D-glu-meso-2,6-diaminopimeloyl-D-ala-D-ala <-> 2 H+ + 2 Undecaprenyl_diphosphate + Two linked disacharide pentapeptide murein units (uncrosslinked, middle of chain) in the cytoplasm. peptidoglycan glycosyltransferase, no gene assigned.
- Two linked disacharide pentapeptide murein units (uncrosslinked, middle of chain) -> Two disacharide linked murein units, pentapeptide crosslinked tetrapeptide (A2pm->D-ala) (middle of chain) + D-Alanine in the cytoplasm. murein crosslinking transpeptidase 1A:(A2pm->D-ala), no gene assigned.
- H+ + ATP + Nicotinate_D-ribonucleotide <-> Pyrophosphate + Deamino-NAD in the cytoplasm. nicotinate-nucleotide adenylyltransferase, no gene assigned.
- 16 H2O + 16 ATP + 4 NADH + N2 -> 10 H+ + 16 Orthophosphate + 16 ADP + 4 NAD + 2 NH4 + H2 in the cytoplasm. sulfide quinone reductase, no gene assigned.
- NAD + O-Phospho-4-hydroxy-L-threonine <-> H+ + NADH + 2-Amino-3-oxo-4-phosphonooxybutyrate in the cytoplasm. 4-hydroxythreonine-4-phosphate dehydrogenase, no gene assigned.
- H+ + 2-Amino-3-oxo-4-phosphonooxybutyrate <-> CO2 + 3-Amino-2-oxopropyl_phosphate in the cytoplasm. PYRDB, no gene assigned.
- ATP + Pyridoxine <-> H+ + ADP + Pyridoxine_phosphate in the cytoplasm. pyridoxal kinase, no gene assigned.
- N6-1,2-dicarboxyethylAMP <-> AMP + Fumarate in the cytoplasm. adenylsuccinate lyase, no gene assigned.
- SAICAR <-> Fumarate + AICAR in the cytoplasm. adenylosuccinate lyase, no gene assigned.
- H+ + NADH + Fumarate <-> NAD + Succinate in the cytoplasm. succinate dehydrogenase, no gene assigned.
- O2 + S-dihydroorotate -> H2O2 + Orotate in the cytoplasm. dihydoorotic acid dehydrogenase (quinone8), no gene assigned.
- dTDP-4-dehydro-6-deoxy-D-glucose <-> dTDP-4-Dehydro-6-deoxy-L-mannose in the cytoplasm. dTDP-4-dehydrorhamnose 3,5-epimerase, no gene assigned.
- H+ + NADH + dTDP-4-dehydro-6-deoxy-D-glucose -> NAD + dTDP-L-Rhamnose in the cytoplasm. dTDP-L-rhamnose synthetase, no gene assigned.
- H2O + Sedoheptulose_1,7-bisphosphate <-> Orthophosphate + Sedoheptulose_7-phosphate in the cytoplasm. Sedoheptulose-bisphosphatase, no gene assigned.
- ATP + Deoxyuridine -> H+ + ADP + dUMP in the cytoplasm. Deoxyuridine kinase (ATP:Deoxyuridine), no gene assigned.
- 5,10-Methylenetetrahydrofolate + dUMP + FADH2 <-> FAD + Tetrahydrofolate + dTMP in the cytoplasm. thymidylate synthase (FAD), no gene assigned.
- ATP + Thymidine -> H+ + ADP + dTMP in the cytoplasm. thymidine kinase (ATP:thymidine), no gene assigned.
- 2 H2O + NAD + AIR -> 3 H+ + Orthophosphate + NADH + 2 Formate + 4-Amino-5-hydroxymethyl-2-methylpyrimidine in the cytoplasm. Reaction of thiamine biosynthesis protein thiC, no gene assigned.
- ATP + L-Homoserine <-> H+ + ADP + O-Phospho-L-homoserine in the cytoplasm. Homoserine kinase, no gene assigned.
- 4-Hydroxybenzoate + all-trans-Octaprenyl_diphosphate <-> Pyrophosphate + 3-Octaprenyl-4-hydroxybenzoate in the cytoplasm. 4-hydroxybenzoate polyprenyltransferase, no gene assigned.
- H+ + UDPglucuronate -> CO2 + UDP-D-xylose_AUTO in the cytoplasm. UDP-glucuronate decarboxylase, no gene assigned.
- Isopentenyl_diphosphate + Farnesyl_diphosphate <-> Pyrophosphate + trans,trans,cis-Geranylgeranyl_diphosphate in the cytoplasm. di-trans-poly-cis-decaprenylcistransferase, no gene assigned.
- 8 Isopentenyl_diphosphate + Farnesyl_diphosphate -> 8 Pyrophosphate + Undecaprenyl_diphosphate in the cytoplasm. undecaprenyl diphosphate synthase, no gene assigned.
- NADH + H+ + 0.5 O2 -> NAD + H2O in the cytoplasm. NADH oxidase (water-forming), no gene assigned.
- H+ + NADPH + Glyoxylate -> NADP + Glycolate in the cytoplasm. glyoxylate reductase, no gene assigned.
- O2 + Glycolate <-> H2O2 + Glyoxylate in the cytoplasm. D-lactate dehydrogenase (cytochrome) (EC:1.1.2.4), no gene assigned.